A KEGG organism pathway
Organism: Mycobacterium tuberculosis EAI5 (Prokaryotes > Bacteria > Actinomycetota > Mycobacterium)
Projected from a reference pathway through KEGG orthologs, so not all of it need apply to this organism.

Reaction sequence 1
1. Acetyl-[acyl-carrier protein] + Malonyl-[acyl-carrier protein] => Acetoacetyl-[acp]. Acetyl-[acyl-carrier protein] + Malonyl-[acyl-carrier protein] <=> Acetoacetyl-[acp] + CO2 + Acyl-carrier protein (R04355, EC 2.3.1.-). Catalysed by fatty acid synthase, bacteria type: M943_13040.
2. Acetoacetyl-[acp] <=> (3R)-3-Hydroxybutanoyl-[acyl-carrier protein]. (3R)-3-Hydroxybutanoyl-[acyl-carrier protein] + NADP+ <=> Acetoacetyl-[acp] + NADPH + H+ (R04533, EC 1.1.1.100, 2.3.1.-). Catalysed by 3-oxoacyl-[acyl-carrier protein] reductase: M943_18295, fabG (M943_01290), M943_07080; fatty acid synthase, bacteria type: M943_13040.
3. (3R)-3-Hydroxybutanoyl-[acyl-carrier protein] <=> But-2-enoyl-[acyl-carrier protein]. (3R)-3-Hydroxybutanoyl-[acyl-carrier protein] <=> But-2-enoyl-[acyl-carrier protein] + H2O (R04428, EC 2.3.1.-). Catalysed by fatty acid synthase, bacteria type: M943_13040.
4. But-2-enoyl-[acyl-carrier protein] <=> Butyryl-[acp]. Butyryl-[acp] + NAD+ <=> But-2-enoyl-[acyl-carrier protein] + NADH + H+ (R04429, EC 2.3.1.-). Catalysed by fatty acid synthase, bacteria type: M943_13040.
5. Butyryl-[acp] + Malonyl-[acyl-carrier protein] => 3-Oxohexanoyl-[acp]. Butyryl-[acp] + Malonyl-[acyl-carrier protein] <=> 3-Oxohexanoyl-[acp] + CO2 + Acyl-carrier protein (R04952, EC 2.3.1.-). Catalysed by fatty acid synthase, bacteria type: M943_13040.
6. 3-Oxohexanoyl-[acp] <=> (3R)-3-Hydroxyhexanoyl-[acyl-carrier protein]. (3R)-3-Hydroxyhexanoyl-[acyl-carrier protein] + NADP+ <=> 3-Oxohexanoyl-[acp] + NADPH + H+ (R04953, EC 1.1.1.100, 2.3.1.-). Catalysed by 3-oxoacyl-[acyl-carrier protein] reductase: M943_18295, fabG, M943_07080; fatty acid synthase, bacteria type: M943_13040.
7. (3R)-3-Hydroxyhexanoyl-[acyl-carrier protein] <=> trans-Hex-2-enoyl-[acp]. (3R)-3-Hydroxyhexanoyl-[acyl-carrier protein] <=> trans-Hex-2-enoyl-[acp] + H2O (R04954, EC 2.3.1.-). Catalysed by fatty acid synthase, bacteria type: M943_13040.
8. trans-Hex-2-enoyl-[acp] <=> Hexanoyl-[acp]. Hexanoyl-[acp] + NAD+ <=> trans-Hex-2-enoyl-[acp] + NADH + H+ (R04955, EC 2.3.1.-). Catalysed by fatty acid synthase, bacteria type: M943_13040.
9. Hexanoyl-[acp] + Malonyl-[acyl-carrier protein] => 3-Oxooctanoyl-[acp]. Hexanoyl-[acp] + Malonyl-[acyl-carrier protein] <=> 3-Oxooctanoyl-[acp] + CO2 + Acyl-carrier protein (R04957, EC 2.3.1.-). Catalysed by fatty acid synthase, bacteria type: M943_13040.
10. 3-Oxooctanoyl-[acp] <=> (3R)-3-Hydroxyoctanoyl-[acyl-carrier protein]. (3R)-3-Hydroxyoctanoyl-[acyl-carrier protein] + NADP+ <=> 3-Oxooctanoyl-[acp] + NADPH + H+ (R04536, EC 1.1.1.100, 2.3.1.-). Catalysed by 3-oxoacyl-[acyl-carrier protein] reductase: M943_18295, fabG, M943_07080; fatty acid synthase, bacteria type: M943_13040.
11. (3R)-3-Hydroxyoctanoyl-[acyl-carrier protein] <=> trans-Oct-2-enoyl-[acp]. (3R)-3-Hydroxyoctanoyl-[acyl-carrier protein] <=> trans-Oct-2-enoyl-[acp] + H2O (R04537, EC 2.3.1.-). Catalysed by fatty acid synthase, bacteria type: M943_13040.
12. trans-Oct-2-enoyl-[acp] <=> Octanoyl-[acp]. Octanoyl-[acp] + NAD+ <=> trans-Oct-2-enoyl-[acp] + NADH + H+ (R04958, EC 2.3.1.-). Catalysed by fatty acid synthase, bacteria type: M943_13040.
13. Octanoyl-[acp] + Malonyl-[acyl-carrier protein] => 3-Oxodecanoyl-[acp]. Octanoyl-[acp] + Malonyl-[acyl-carrier protein] <=> 3-Oxodecanoyl-[acp] + CO2 + Acyl-carrier protein (R04960, EC 2.3.1.-). Catalysed by fatty acid synthase, bacteria type: M943_13040.
14. 3-Oxodecanoyl-[acp] <=> (3R)-3-Hydroxydecanoyl-[acyl-carrier protein]. (3R)-3-Hydroxydecanoyl-[acyl-carrier protein] + NADP+ <=> 3-Oxodecanoyl-[acp] + NADPH (R04534, EC 1.1.1.100, 2.3.1.-). Catalysed by 3-oxoacyl-[acyl-carrier protein] reductase: M943_18295, fabG, M943_07080; fatty acid synthase, bacteria type: M943_13040.
15. (3R)-3-Hydroxydecanoyl-[acyl-carrier protein] <=> trans-Dec-2-enoyl-[acp]. (3R)-3-Hydroxydecanoyl-[acyl-carrier protein] <=> trans-Dec-2-enoyl-[acp] + H2O (R04535, EC 2.3.1.-). Catalysed by fatty acid synthase, bacteria type: M943_13040.
16. trans-Dec-2-enoyl-[acp] <=> Decanoyl-[acp]. Decanoyl-[acp] + NAD+ <=> trans-Dec-2-enoyl-[acp] + NADH + H+ (R04961, EC 2.3.1.-). Catalysed by fatty acid synthase, bacteria type: M943_13040.
17. Decanoyl-[acp] + Malonyl-[acyl-carrier protein] => 3-Oxododecanoyl-[acp]. Decanoyl-[acp] + Malonyl-[acyl-carrier protein] <=> 3-Oxododecanoyl-[acp] + CO2 + Acyl-carrier protein (R04963, EC 2.3.1.-). Catalysed by fatty acid synthase, bacteria type: M943_13040.
18. 3-Oxododecanoyl-[acp] <=> (3R)-3-Hydroxydodecanoyl-[acyl-carrier protein]. (3R)-3-Hydroxydodecanoyl-[acyl-carrier protein] + NADP+ <=> 3-Oxododecanoyl-[acp] + NADPH + H+ (R04964, EC 1.1.1.100, 2.3.1.-). Catalysed by 3-oxoacyl-[acyl-carrier protein] reductase: M943_18295, fabG, M943_07080; fatty acid synthase, bacteria type: M943_13040.
19. (3R)-3-Hydroxydodecanoyl-[acyl-carrier protein] <=> trans-Dodec-2-enoyl-[acp]. (3R)-3-Hydroxydodecanoyl-[acyl-carrier protein] <=> trans-Dodec-2-enoyl-[acp] + H2O (R04965, EC 2.3.1.-). Catalysed by fatty acid synthase, bacteria type: M943_13040.
20. trans-Dodec-2-enoyl-[acp] <=> Dodecanoyl-[acyl-carrier protein]. Dodecanoyl-[acyl-carrier protein] + NAD+ <=> trans-Dodec-2-enoyl-[acp] + NADH + H+ (R04724, EC 2.3.1.-). Catalysed by fatty acid synthase, bacteria type: M943_13040.
21. Dodecanoyl-[acyl-carrier protein] + Malonyl-[acyl-carrier protein] => 3-Oxotetradecanoyl-[acp]. Dodecanoyl-[acyl-carrier protein] + Malonyl-[acyl-carrier protein] <=> 3-Oxotetradecanoyl-[acp] + CO2 + Acyl-carrier protein (R04726, EC 2.3.1.-). Catalysed by fatty acid synthase, bacteria type: M943_13040.
22. 3-Oxotetradecanoyl-[acp] <=> (3R)-3-Hydroxytetradecanoyl-[acyl-carrier protein]. (3R)-3-Hydroxytetradecanoyl-[acyl-carrier protein] + NADP+ <=> 3-Oxotetradecanoyl-[acp] + NADPH + H+ (R04566, EC 1.1.1.100, 2.3.1.-). Catalysed by 3-oxoacyl-[acyl-carrier protein] reductase: M943_18295, fabG, M943_07080; fatty acid synthase, bacteria type: M943_13040.
23. (3R)-3-Hydroxytetradecanoyl-[acyl-carrier protein] <=> trans-Tetradec-2-enoyl-[acp]. (3R)-3-Hydroxytetradecanoyl-[acyl-carrier protein] <=> trans-Tetradec-2-enoyl-[acp] + H2O (R04568, EC 2.3.1.-). Catalysed by fatty acid synthase, bacteria type: M943_13040.
24. trans-Tetradec-2-enoyl-[acp] <=> Tetradecanoyl-[acp]. Tetradecanoyl-[acp] + NAD+ <=> trans-Tetradec-2-enoyl-[acp] + NADH + H+ (R04966, EC 2.3.1.-). Catalysed by fatty acid synthase, bacteria type: M943_13040.
25. Tetradecanoyl-[acp] + Malonyl-[acyl-carrier protein] => 3-Oxohexadecanoyl-[acp]. Tetradecanoyl-[acp] + Malonyl-[acyl-carrier protein] <=> 3-Oxohexadecanoyl-[acp] + CO2 + Acyl-carrier protein (R04968, EC 2.3.1.-). Catalysed by fatty acid synthase, bacteria type: M943_13040.
26. 3-Oxohexadecanoyl-[acp] <=> (3R)-3-Hydroxypalmitoyl-[acyl-carrier protein]. (3R)-3-Hydroxypalmitoyl-[acyl-carrier protein] + NADP+ <=> 3-Oxohexadecanoyl-[acp] + NADPH + H+ (R04543, EC 1.1.1.100, 2.3.1.-). Catalysed by 3-oxoacyl-[acyl-carrier protein] reductase: M943_18295, fabG, M943_07080; fatty acid synthase, bacteria type: M943_13040.
27. (3R)-3-Hydroxypalmitoyl-[acyl-carrier protein] <=> trans-Hexadec-2-enoyl-[acp]. (3R)-3-Hydroxypalmitoyl-[acyl-carrier protein] <=> trans-Hexadec-2-enoyl-[acp] + H2O (R04544, EC 2.3.1.-). Catalysed by fatty acid synthase, bacteria type: M943_13040.
28. trans-Hexadec-2-enoyl-[acp] <=> Hexadecanoyl-[acp]. Hexadecanoyl-[acp] + NAD+ <=> trans-Hexadec-2-enoyl-[acp] + NADH + H+ (R04969, EC 2.3.1.-). Catalysed by fatty acid synthase, bacteria type: M943_13040.

Reaction sequence 2
1. Acetyl-CoA <=> Malonyl-CoA. ATP + Acetyl-CoA + HCO3- <=> ADP + Orthophosphate + Malonyl-CoA (R00742, EC 6.4.1.2). Catalysed by acetyl-CoA carboxylase biotin carboxyl carrier protein: M943_16640; acetyl-CoA/propionyl-CoA/long-chain acyl-CoA carboxylase, biotin carboxylase, biotin carboxyl carrier protein: M943_16975; acetyl-CoA/propionyl-CoA carboxylase carboxyl transferase subunit: M943_11640.
2. Malonyl-CoA => Malonyl-[acyl-carrier protein]. Malonyl-CoA + Acyl-carrier protein <=> CoA + Malonyl-[acyl-carrier protein] (R01626, EC 2.3.1.39, 2.3.1.-). Catalysed by [acyl-carrier-protein] S-malonyltransferase: M943_11620, M943_03390; fatty acid synthase, bacteria type: M943_13040.
3. From the substrate of step 1: Acetyl-CoA => Acetyl-[acyl-carrier protein]. Acetyl-CoA + Acyl-carrier protein <=> CoA + Acetyl-[acyl-carrier protein] (R01624, EC 2.3.1.-). Catalysed by fatty acid synthase, bacteria type: M943_13040.
4. Acetyl-[acyl-carrier protein] + Malonyl-[acyl-carrier protein] => Acetoacetyl-[acp]. Reaction R04355 (M943_13040), as in step 1 of reaction sequence 1.

Further reactions
* 3-Oxoacyl-[acyl-carrier protein] <=> (3R)-3-Hydroxyacyl-[acyl-carrier protein]. (3R)-3-Hydroxyacyl-[acyl-carrier protein] + NADP+ <=> 3-Oxoacyl-[acyl-carrier protein] + NADPH + H+ (R02767, EC 1.1.1.100). Catalysed by 3-oxoacyl-[acyl-carrier protein] reductase: M943_18295, fabG, M943_07080.
* Hexadecanoyl-[acp] + Malonyl-[acyl-carrier protein] => 3-Oxostearoyl-[acp]. Hexadecanoyl-[acp] + Malonyl-[acyl-carrier protein] <=> 3-Oxostearoyl-[acp] + Acyl-carrier protein + CO2 (R07762, EC 2.3.1.-). Catalysed by fatty acid synthase, bacteria type: M943_13040.
* 3-Oxostearoyl-[acp] <=> (3R)-3-Hydroxyoctadecanoyl-[acyl-carrier protein]. 3-Oxostearoyl-[acp] + NADPH + H+ <=> (3R)-3-Hydroxyoctadecanoyl-[acyl-carrier protein] + NADP+ (R07763, EC 1.1.1.100, 2.3.1.-). Catalysed by 3-oxoacyl-[acyl-carrier protein] reductase: M943_18295, fabG, M943_07080; fatty acid synthase, bacteria type: M943_13040.
* (3R)-3-Hydroxyoctadecanoyl-[acyl-carrier protein] <=> (2E)-Octadecenoyl-[acp]. (3R)-3-Hydroxyoctadecanoyl-[acyl-carrier protein] <=> (2E)-Octadecenoyl-[acp] + H2O (R07764, EC 2.3.1.-). Catalysed by fatty acid synthase, bacteria type: M943_13040.
* (2E)-Octadecenoyl-[acp] <=> Octadecanoyl-[acyl-carrier protein]. (2E)-Octadecenoyl-[acp] + NADH + H+ <=> Octadecanoyl-[acyl-carrier protein] + NAD+ (R07765, EC 2.3.1.-). Catalysed by fatty acid synthase, bacteria type: M943_13040.
* Octadecanoyl-[acyl-carrier protein] => Oleoyl-[acyl-carrier protein]. Octadecanoyl-[acyl-carrier protein] + 2 Reduced ferredoxin + Oxygen + 2 H+ <=> Oleoyl-[acyl-carrier protein] + 2 Oxidized ferredoxin + 2 H2O (R03370, EC 1.14.19.2). Catalysed by acyl-[acyl-carrier protein] desaturase: M943_04305; acyl-[acyl-carrier protein] desaturase: M943_05770.
* Hexadecanoyl-[acp] => Hexadecenoyl-[acyl-carrier protein]. Hexadecanoyl-[acp] + 2 Reduced ferredoxin + Oxygen + 2 H+ <=> Hexadecenoyl-[acyl-carrier protein] + 2 Oxidized ferredoxin + 2 H2O (R08161, EC 1.14.19.2). Catalysed by acyl-[acyl-carrier protein] desaturase: M943_04305; acyl-[acyl-carrier protein] desaturase: M943_05770.
* Hexadecanoyl-[acp] => Palmitoyl-CoA. Hexadecanoyl-[acp] + CoA <=> Palmitoyl-CoA + Acyl-carrier protein (R10700, EC 2.3.1.-). Catalysed by fatty acid synthase, bacteria type: M943_13040.
* Malonyl-CoA + Acetyl-CoA => Long-chain acyl-CoA. Acetyl-CoA + n Malonyl-CoA + n NADPH + n NADH + 2n H+ <=> Long-chain acyl-CoA + n CoA + n CO2 + n NADP+ + n NAD+ + n H2O (R12328, EC 2.3.1.-). Catalysed by fatty acid synthase, bacteria type: M943_13040.

Other genes on the map
* M943_11625: acyl carrier protein [K02078]
* M943_07045: acyl carrier protein [K02078]

The pathway described above: Fatty acid biosynthesis - Mycobacterium tuberculosis EAI5
KEGG pathway mtx00061
Class: Metabolism > Lipid metabolism

Modules complete in this genome
* Fatty acid biosynthesis, initiation (M00082)
* Fatty acid biosynthesis, elongation (M00083)
